Biosynthesis of secondary metabolites - Aerococcus loyolae
KEGG pathway aloy01110
Organism: Aerococcus loyolae (Prokaryotes > Bacteria > Bacilli > Aerococcus)
The steps and any description are KEGG's general ones. This genome's genes are matched to them by orthology.
Class: Pathway map

[Threonine biosynthesis, aspartate => homoserine => threonine (module M00018, complete in this genome)]
Step 1: L-Aspartate <=> 4-Phospho-L-aspartate. ATP + L-Aspartate <=> ADP + 4-Phospho-L-aspartate (R00480, EC 2.7.2.4). Catalysed by aspartate kinase: CJ190_003965.
Step 2: 4-Phospho-L-aspartate <=> L-Aspartate 4-semialdehyde. L-Aspartate 4-semialdehyde + Orthophosphate + NADP+ <=> 4-Phospho-L-aspartate + NADPH + H+ (R02291, EC 1.2.1.11). Catalysed by aspartate-semialdehyde dehydrogenase: CJ190_002230.
Step 3: L-Aspartate 4-semialdehyde <=> L-Homoserine. L-Homoserine + NAD+ <=> L-Aspartate 4-semialdehyde + NADH + H+ (R01773, EC 1.1.1.3). Catalysed by homoserine dehydrogenase: CJ190_002910. Alternatively: L-Homoserine + NADP+ <=> L-Aspartate 4-semialdehyde + NADPH + H+ (R01775, EC 1.1.1.3). Catalysed by homoserine dehydrogenase: CJ190_002910.
Step 4: L-Homoserine <=> O-Phospho-L-homoserine. ATP + L-Homoserine <=> ADP + O-Phospho-L-homoserine (R01771, EC 2.7.1.39). Catalysed by homoserine kinase: thrB (CJ190_002915).
Step 5: O-Phospho-L-homoserine <=> L-Threonine. O-Phospho-L-homoserine + H2O <=> L-Threonine + Orthophosphate (R01466, EC 4.2.3.1). Catalysed by threonine synthase: thrC (CJ190_002080).

[C10-C20 isoprenoid biosynthesis, bacteria (module M00364, complete in this genome)]
Step 1: Dimethylallyl diphosphate + Isopentenyl diphosphate <=> Geranyl diphosphate. Dimethylallyl diphosphate + Isopentenyl diphosphate <=> Diphosphate + Geranyl diphosphate (R01658, EC 2.5.1.1). Catalysed by geranylgeranyl diphosphate synthase, type II: CJ190_005685.
Step 2: Geranyl diphosphate + Isopentenyl diphosphate <=> trans,trans-Farnesyl diphosphate. Geranyl diphosphate + Isopentenyl diphosphate <=> Diphosphate + trans,trans-Farnesyl diphosphate (R02003, EC 2.5.1.10). Catalysed by geranylgeranyl diphosphate synthase, type II: CJ190_005685.
Step 3: trans,trans-Farnesyl diphosphate + Isopentenyl diphosphate <=> Geranylgeranyl diphosphate. trans,trans-Farnesyl diphosphate + Isopentenyl diphosphate <=> Diphosphate + Geranylgeranyl diphosphate (R02061, EC 2.5.1.29). Catalysed by geranylgeranyl diphosphate synthase, type II: CJ190_005685.

[Cysteine biosynthesis, serine => cysteine (module M00021, complete in this genome)]
Step 1: L-Serine <=> O-Acetyl-L-serine. L-Serine + Acetyl-CoA <=> O-Acetyl-L-serine + CoA (R00586, EC 2.3.1.30). Catalysed by serine O-acetyltransferase: CJ190_005975.
Step 2: O-Acetyl-L-serine + Hydrogen sulfide <=> L-Cysteine. O-Acetyl-L-serine + Hydrogen sulfide <=> L-Cysteine + Acetate (R00897, EC 2.5.1.47). Catalysed by cysteine synthase: cysK (CJ190_005970), CJ190_007265.

[Lysine biosynthesis, DAP aminotransferase pathway, aspartate => lysine (module M00527, partly present)]
Step 1: L-Aspartate <=> 4-Phospho-L-aspartate. Reaction R00480 (CJ190_003965), as in step 1 of module M00018.
Step 2: 4-Phospho-L-aspartate <=> L-Aspartate 4-semialdehyde. Reaction R02291 (CJ190_002230), as in step 2 of module M00018.
Step 3: L-Aspartate 4-semialdehyde <=> (2S,4S)-4-Hydroxy-2,3,4,5-tetrahydrodipicolinate. L-Aspartate 4-semialdehyde + Pyruvate <=> (2S,4S)-4-Hydroxy-2,3,4,5-tetrahydrodipicolinate + H2O (R10147, EC 4.3.3.7). Catalysed by 4-hydroxy-tetrahydrodipicolinate synthase: dapA (CJ190_001940).
Step 4: (2S,4S)-4-Hydroxy-2,3,4,5-tetrahydrodipicolinate <=> 2,3,4,5-Tetrahydrodipicolinate. 2,3,4,5-Tetrahydrodipicolinate + NAD+ + H2O <=> (2S,4S)-4-Hydroxy-2,3,4,5-tetrahydrodipicolinate + NADH + H+ (R04198, EC 1.17.1.8). Catalysed by 4-hydroxy-tetrahydrodipicolinate reductase: dapB (CJ190_003310). Alternatively: 2,3,4,5-Tetrahydrodipicolinate + NADP+ + H2O <=> (2S,4S)-4-Hydroxy-2,3,4,5-tetrahydrodipicolinate + NADPH + H+ (R04199, EC 1.17.1.8). Catalysed by 4-hydroxy-tetrahydrodipicolinate reductase: dapB.
Step 5: 2,3,4,5-Tetrahydrodipicolinate <=> LL-2,6-Diaminoheptanedioate. Reaction R07613. No gene is listed for this step.
Step 6: LL-2,6-Diaminoheptanedioate <=> meso-2,6-Diaminoheptanedioate. Reaction R02735. No gene is listed for this step.
Step 7: meso-2,6-Diaminoheptanedioate <=> L-Lysine. meso-2,6-Diaminoheptanedioate <=> L-Lysine + CO2 (R00451, EC 4.1.1.20). Catalysed by diaminopimelate decarboxylase: lysA (CJ190_003720).

[C5 isoprenoid biosynthesis, mevalonate pathway (module M00095, partly present)]
Step 1: Acetyl-CoA <=> Acetoacetyl-CoA. 2 Acetyl-CoA <=> CoA + Acetoacetyl-CoA (R00238, EC 2.3.1.9). Catalysed by acetyl-CoA C-acetyltransferase: CJ190_004220.
Step 2: Acetoacetyl-CoA + Acetyl-CoA <=> (S)-3-Hydroxy-3-methylglutaryl-CoA. (S)-3-Hydroxy-3-methylglutaryl-CoA + CoA <=> Acetyl-CoA + H2O + Acetoacetyl-CoA (R01978, EC 2.3.3.10). Catalysed by hydroxymethylglutaryl-CoA synthase: CJ190_002020.
Step 3: (S)-3-Hydroxy-3-methylglutaryl-CoA <=> (R)-Mevalonate. Reaction R02082. No gene is listed for this step.
Step 4: (R)-Mevalonate <=> (R)-5-Phosphomevalonate. ATP + (R)-Mevalonate <=> ADP + (R)-5-Phosphomevalonate (R02245, EC 2.7.1.36). Catalysed by mevalonate kinase: mvk (CJ190_005950).
Step 5: (R)-5-Phosphomevalonate <=> (R)-5-Diphosphomevalonate. ATP + (R)-5-Phosphomevalonate <=> ADP + (R)-5-Diphosphomevalonate (R03245, EC 2.7.4.2). Catalysed by phosphomevalonate kinase: CJ190_005960.
Step 6: (R)-5-Diphosphomevalonate <=> Isopentenyl diphosphate. ATP + (R)-5-Diphosphomevalonate <=> ADP + Orthophosphate + Isopentenyl diphosphate + CO2 (R01121, EC 4.1.1.33). Catalysed by diphosphomevalonate decarboxylase: mvaD (CJ190_005955).
Step 7: Isopentenyl diphosphate <=> Dimethylallyl diphosphate (R01123, EC 5.3.3.2). Catalysed by isopentenyl-diphosphate Delta-isomerase: fni (CJ190_005965).

[Ornithine-ammonia cycle (module M00978, partly present)]
Step 1: Ammonia <=> L-Glutamine. ATP + L-Glutamate + Ammonia <=> ADP + Orthophosphate + L-Glutamine (R00253, EC 6.3.1.2). Catalysed by glutamine synthetase: glnA (CJ190_001670).
Step 2: L-Glutamine <=> Carbamoyl phosphate. 2 ATP + L-Glutamine + HCO3- + H2O <=> 2 ADP + Orthophosphate + L-Glutamate + Carbamoyl phosphate (R00575, EC 6.3.5.5). Catalysed by carbamoyl-phosphate synthase large subunit: carB (CJ190_004000); carbamoyl-phosphate synthase small subunit: CJ190_003995.
Step 3: Carbamoyl phosphate <=> L-Citrulline. Carbamoyl phosphate + L-Ornithine <=> Orthophosphate + L-Citrulline (R01398, EC 2.1.3.3). Catalysed by ornithine carbamoyltransferase: argF (CJ190_001340).
Step 4: L-Citrulline <=> N-(L-Arginino)succinate. ATP + L-Citrulline + L-Aspartate <=> AMP + Diphosphate + N-(L-Arginino)succinate (R01954, EC 6.3.4.5). Catalysed by argininosuccinate synthase: CJ190_000160.
Step 5: N-(L-Arginino)succinate <=> L-Arginine. N-(L-Arginino)succinate <=> Fumarate + L-Arginine (R01086, EC 4.3.2.1). Catalysed by argininosuccinate lyase: argH (CJ190_001090).
Step 6: L-Arginine <=> CO2 + Ammonia. Reaction R13308. No gene is listed for this step.

[Tryptophan biosynthesis, chorismate => tryptophan (module M00023, partly present)]
Step 1: Chorismate <=> Anthranilate. Reaction R00985 or R00986. No gene is listed for this step.
Step 2: Anthranilate <=> N-(5-Phospho-D-ribosyl)anthranilate. N-(5-Phospho-D-ribosyl)anthranilate + Diphosphate <=> Anthranilate + 5-Phospho-alpha-D-ribose 1-diphosphate (R01073, EC 2.4.2.18). Catalysed by anthranilate phosphoribosyltransferase: trpD (CJ190_000795).
Step 3: N-(5-Phospho-D-ribosyl)anthranilate <=> 1-(2-Carboxyphenylamino)-1-deoxy-D-ribulose 5-phosphate (R03509, EC 5.3.1.24). Catalysed by phosphoribosylanthranilate isomerase: CJ190_000785.
Step 4: 1-(2-Carboxyphenylamino)-1-deoxy-D-ribulose 5-phosphate <=> Indoleglycerol phosphate. 1-(2-Carboxyphenylamino)-1-deoxy-D-ribulose 5-phosphate <=> Indoleglycerol phosphate + CO2 + H2O (R03508, EC 4.1.1.48). Catalysed by indole-3-glycerol phosphate synthase: trpC (CJ190_000790).
Step 5: Indoleglycerol phosphate <=> L-Tryptophan. L-Serine + Indoleglycerol phosphate <=> L-Tryptophan + D-Glyceraldehyde 3-phosphate + H2O (R02722, EC 4.2.1.20). Catalysed by tryptophan synthase alpha chain: trpA (CJ190_000775); tryptophan synthase beta chain: trpB (CJ190_000155), trpB (CJ190_000780).

[Trehalose biosynthesis, D-glucose-1P => trehalose (module M00565, partly present)]
Step 1: D-Glucose 1-phosphate <=> ADP-glucose. ATP + D-Glucose 1-phosphate <=> Diphosphate + ADP-glucose (R00948, EC 2.7.7.27). Catalysed by glucose-1-phosphate adenylyltransferase: CJ190_004085, glgD (CJ190_004090).
Step 2: ADP-glucose <=> Amylose. ADP-glucose + Amylose <=> ADP + Amylose (R02421, EC 2.4.1.21). Catalysed by starch synthase: glgA (CJ190_004095).
Step 3: Amylose <=> Starch (R02110, EC 2.4.1.18). Catalysed by 1,4-alpha-glucan branching enzyme: glgB (CJ190_004080).
Step 4: Starch <=> Maltodextrin. Reaction R11261. No gene is listed for this step.
Step 5: Maltodextrin <=> 1-alpha-D-[(1->4)-alpha-D-Glucosyl](n-1)-alpha-D-glucopyranoside. Reaction R01824. No gene is listed for this step.
Step 6: 1-alpha-D-[(1->4)-alpha-D-Glucosyl](n-1)-alpha-D-glucopyranoside <=> alpha,alpha-Trehalose. Reaction R11256. No gene is listed for this step.

[Further reactions]
* (S)-3-Hydroxy-3-methylglutaryl-CoA <=> (R)-Mevalonate. (R)-Mevalonate + CoA + 2 NAD+ <=> (S)-3-Hydroxy-3-methylglutaryl-CoA + 2 NADH + 2 H+ (R02081, EC 1.1.1.88). Catalysed by hydroxymethylglutaryl-CoA reductase: CJ190_002025.
* Porphobilinogen <=> Hydroxymethylbilane. 4 Porphobilinogen + H2O <=> Hydroxymethylbilane + 4 Ammonia (R00084, EC 2.5.1.61). Catalysed by hydroxymethylbilane synthase: hemC (CJ190_001505).
* Hydroxymethylbilane <=> Uroporphyrinogen III. Hydroxymethylbilane <=> Uroporphyrinogen III + H2O (R03165, EC 4.2.1.75). Catalysed by uroporphyrinogen III methyltransferase / synthase: cobA (CJ190_001475).
* Glycine <=> L-Serine. 5,10-Methylenetetrahydrofolate + Glycine + H2O <=> Tetrahydrofolate + L-Serine (R00945, EC 2.1.2.1). Catalysed by glycine hydroxymethyltransferase: glyA (CJ190_003780).
* Glycine <=> Ammonia. Glycine + Tetrahydrofolate + NAD+ <=> 5,10-Methylenetetrahydrofolate + Ammonia + CO2 + NADH + H+ (R01221, EC 1.4.1.27). Catalysed by dihydrolipoyl dehydrogenase: lpdA (CJ190_002110), CJ190_002510, lpdA (CJ190_009200); glycine cleavage system H protein: CJ190_005360.
* Riboflavin <=> FMN. ATP + Riboflavin <=> ADP + FMN (R00549, EC 2.7.1.26). Catalysed by riboflavin kinase / FMN adenylyltransferase: ribF (CJ190_004355).
* FMN <=> FAD. ATP + FMN <=> Diphosphate + FAD (R00161, EC 2.7.7.2). Catalysed by riboflavin kinase / FMN adenylyltransferase: ribF.
* 4-(Cytidine 5'-diphospho)-2-C-methyl-D-erythritol <=> 2-Phospho-4-(cytidine 5'-diphospho)-2-C-methyl-D-erythritol. 4-(Cytidine 5'-diphospho)-2-C-methyl-D-erythritol + ATP <=> 2-Phospho-4-(cytidine 5'-diphospho)-2-C-methyl-D-erythritol + ADP (R05634, EC 2.7.1.148). Catalysed by 4-diphosphocytidyl-2-C-methyl-D-erythritol kinase: ispE (CJ190_001730).
* Uroporphyrinogen III <=> Precorrin 2. 2 S-Adenosyl-L-methionine + Uroporphyrinogen III <=> 2 S-Adenosyl-L-homocysteine + Precorrin 2 (R03194, EC 2.1.1.107). Catalysed by uroporphyrinogen III methyltransferase / synthase: cobA.
* Precorrin 2 <=> Sirohydrochlorin. Precorrin 2 + NAD+ <=> Sirohydrochlorin + NADH + H+ (R03947, EC 1.3.1.76). Catalysed by precorrin-2 dehydrogenase: CJ190_001500.
* Anthraniloyl-CoA <=> 2-Methylquinolin-4-ol. Anthraniloyl-CoA + 2 Malonyl-CoA <=> 2-Methylquinolin-4-ol + 3 CO2 + 3 CoA (R12049, EC 2.3.1.-). Catalysed by acyl carrier protein: acpP (CJ190_002340), CJ190_005030.
* Indoleglycerol phosphate <=> Indole. Indoleglycerol phosphate <=> Indole + D-Glyceraldehyde 3-phosphate (R02340, EC 4.2.1.20). Catalysed by tryptophan synthase alpha chain: trpA; tryptophan synthase beta chain: trpB.
* L-Methionine <=> S-Adenosyl-L-methionine. Orthophosphate + Diphosphate + S-Adenosyl-L-methionine <=> ATP + L-Methionine + H2O (R00177, EC 2.5.1.6). Catalysed by S-adenosylmethionine synthetase: metK (CJ190_001955).
* 2-Dehydropantoate <=> (R)-Pantoate. (R)-Pantoate + NADP+ <=> 2-Dehydropantoate + NADPH + H+ (R02472, EC 1.1.1.169). Catalysed by 2-dehydropantoate 2-reductase: CJ190_007615.
* L-Glutamate + L-Cysteine => gamma-L-Glutamyl-L-cysteine. ATP + L-Glutamate + L-Cysteine <=> ADP + Orthophosphate + gamma-L-Glutamyl-L-cysteine (R00894, EC 6.3.2.2). Catalysed by glutamate---cysteine ligase: gshAB (CJ190_006145).
* trans,trans-Farnesyl diphosphate <=> di-trans,poly-cis-Undecaprenyl diphosphate. trans,trans-Farnesyl diphosphate + 8 Isopentenyl diphosphate <=> di-trans,poly-cis-Undecaprenyl diphosphate + 8 Diphosphate (R06447, EC 2.5.1.31). Catalysed by undecaprenyl diphosphate synthase: CJ190_004260.
* Acyl-carrier protein + Malonyl-CoA <=> Malonyl-[acyl-carrier protein]. Malonyl-CoA + Acyl-carrier protein <=> CoA + Malonyl-[acyl-carrier protein] (R01626, EC 2.3.1.39). Catalysed by [acyl-carrier-protein] S-malonyltransferase: fabD (CJ190_005020).
* Acetyl-CoA <=> Malonyl-CoA. ATP + Acetyl-CoA + HCO3- <=> ADP + Orthophosphate + Malonyl-CoA (R00742, EC 6.4.1.2). Catalysed by acetyl-CoA carboxylase, biotin carboxylase subunit: accC (CJ190_004995); acetyl-CoA carboxylase carboxyl transferase subunit alpha: accA (CJ190_004985); acetyl-CoA carboxylase carboxyl transferase subunit beta: accD (CJ190_004990); acetyl-CoA carboxylase biotin carboxyl carrier protein: accB (CJ190_005005).
* Acetaldehyde <=> Acetate. Acetaldehyde + NAD+ + H2O <=> Acetate + NADH + H+ (R00710, EC 1.2.1.3). Catalysed by aldehyde dehydrogenase (NAD+): CJ190_001080, CJ190_004340.
* Malonyl-CoA <=> Dodecanoyl-[acyl-carrier protein]. Malonyl-CoA + Acetyl-CoA <=> Dodecanoyl-[acyl-carrier protein] (R11671). Catalysed by 3-oxoacyl-[acyl-carrier protein] reductase: fabG (CJ190_004205), fabG (CJ190_005015); [acyl-carrier-protein] S-malonyltransferase: fabD.
* Pyruvate <=> Phosphoenolpyruvate. ATP + Pyruvate <=> ADP + Phosphoenolpyruvate (R00200, EC 2.7.1.40). Catalysed by pyruvate kinase: pyk (CJ190_003205).
* Pyruvate <=> Acetyl-CoA. Pyruvate + CoA + NAD+ <=> Acetyl-CoA + CO2 + NADH + H+ (R00209, EC 1.2.1.104). Catalysed by pyruvate dehydrogenase E1 component subunit alpha: pdhA (CJ190_002095); pyruvate dehydrogenase E1 component subunit beta: CJ190_002100; dihydrolipoyl dehydrogenase: lpdA, CJ190_002510; pyruvate dehydrogenase E2 component (dihydrolipoyllysine-residue acetyltransferase): CJ190_002105, CJ190_002525.
* Dimethylallyl diphosphate <=> tRNA containing 6-isopentenyladenosine. Dimethylallyl diphosphate + tRNA adenine <=> Diphosphate + tRNA containing 6-isopentenyladenosine (R01122, EC 2.5.1.75). Catalysed by tRNA dimethylallyltransferase: miaA (CJ190_005670).
* 2-Oxoglutarate <=> Succinyl-CoA. 2-Oxoglutarate + CoA + NAD+ <=> Succinyl-CoA + CO2 + NADH + H+ (R08549, EC 1.2.1.105). Catalysed by dihydrolipoyl dehydrogenase: lpdA, CJ190_002510.
* L-Glutamate <=> L-Glutamyl 5-phosphate. ATP + L-Glutamate <=> ADP + L-Glutamyl 5-phosphate (R00239, EC 2.7.2.11). Catalysed by glutamate 5-kinase: proB (CJ190_001910).
* 3-Phospho-D-glycerate <=> 3-Phospho-D-glyceroyl phosphate. ATP + 3-Phospho-D-glycerate <=> ADP + 3-Phospho-D-glyceroyl phosphate (R01512, EC 2.7.2.3). Catalysed by phosphoglycerate kinase: CJ190_003620.
* 3-Phospho-D-glycerate <=> 3-Phosphonooxypyruvate. 3-Phospho-D-glycerate + NAD+ <=> 3-Phosphonooxypyruvate + NADH + H+ (R01513, EC 1.1.1.95). Catalysed by D-3-phosphoglycerate dehydrogenase / 2-oxoglutarate reductase: CJ190_003655.
* L-Serine <=> O-Phospho-L-serine. O-Phospho-L-serine + H2O <=> L-Serine + Orthophosphate (R00582, EC 3.1.3.3). Catalysed by phosphoserine phosphatase: CJ190_001400.
* O-Phospho-L-serine <=> 3-Phosphonooxypyruvate. O-Phospho-L-serine + 2-Oxoglutarate <=> 3-Phosphonooxypyruvate + L-Glutamate (R04173, EC 2.6.1.52). Catalysed by phosphoserine aminotransferase: serC (CJ190_003650).
* L-Cystathionine <=> L-Homocysteine. L-Cystathionine + H2O <=> L-Homocysteine + Ammonia + Pyruvate (R01286, EC 4.4.1.13). Catalysed by cysteine-S-conjugate beta-lyase: CJ190_008870.
* L-Homocysteine <=> L-Methionine. 5-Methyltetrahydropteroyltri-L-glutamate + L-Homocysteine <=> Tetrahydropteroyltri-L-glutamate + L-Methionine (R04405, EC 2.1.1.14). Catalysed by 5-methyltetrahydropteroyltriglutamate--homocysteine methyltransferase: CJ190_000865, metE (CJ190_001380).
* 2-Phospho-D-glycerate <=> Phosphoenolpyruvate. 2-Phospho-D-glycerate <=> Phosphoenolpyruvate + H2O (R00658, EC 4.2.1.11). Catalysed by enolase 1/2/3: eno (CJ190_003630).
* 2-Phospho-D-glycerate <=> 3-Phospho-D-glycerate (R01518, EC 5.4.2.11). Catalysed by 2,3-bisphosphoglycerate-dependent phosphoglycerate mutase: CJ190_006170, gpmA (CJ190_006175).
* Ammonia <=> Carbamoyl phosphate. ATP + Ammonia + HCO3- <=> ADP + Carbamoyl phosphate + H2O (R00150, EC 2.7.2.2). Catalysed by carbamate kinase: arcC (CJ190_001365).
* Ammonia <=> L-Glutamine. L-Glutamine + H2O <=> L-Glutamate + Ammonia (R00256, EC 3.5.1.2, 6.3.5.5). Catalysed by carbamoyl-phosphate synthase large subunit: carB; carbamoyl-phosphate synthase small subunit: CJ190_003995; phosphoribosylformylglycinamidine synthase subunit PurQ / glutaminase: purQ (CJ190_005220).
* L-Proline <=> (S)-1-Pyrroline-5-carboxylate. L-Proline + NAD+ <=> (S)-1-Pyrroline-5-carboxylate + NADH + H+ (R01248, EC 1.5.1.2). Catalysed by pyrroline-5-carboxylate reductase: proC (CJ190_006805).
* L-Proline <=> (S)-1-Pyrroline-5-carboxylate. L-Proline + NADP+ <=> (S)-1-Pyrroline-5-carboxylate + NADPH + H+ (R01251, EC 1.5.1.2). Catalysed by pyrroline-5-carboxylate reductase: proC.
* ATP + Glycerol <=> ADP + sn-Glycerol 3-phosphate (R00847, EC 2.7.1.30). Catalysed by glycerol kinase: glpK (CJ190_005135).
* Links D-Glyceraldehyde and D-Glycerate. D-Glyceraldehyde + NAD+ + H2O <=> D-Glycerate + NADH + H+ (R01752, EC 1.2.1.3). Catalysed by aldehyde dehydrogenase (NAD+): CJ190_001080, CJ190_004340.
* Phosphatidate <=> CDP-diacylglycerol. CTP + Phosphatidate <=> Diphosphate + CDP-diacylglycerol (R01799, EC 2.7.7.41). Catalysed by phosphatidate cytidylyltransferase: CJ190_004265.
* Phosphatidate <=> 1-Acyl-sn-glycerol 3-phosphate. Phosphatidate + CoA <=> 1-Acyl-sn-glycerol 3-phosphate + Acyl-CoA (R02241, EC 2.3.1.51). Catalysed by 1-acyl-sn-glycerol-3-phosphate acyltransferase: CJ190_004155.
* L-Glutamate 5-semialdehyde <=> L-Glutamyl 5-phosphate. L-Glutamate 5-semialdehyde + Orthophosphate + NADP+ <=> L-Glutamyl 5-phosphate + NADPH + H+ (R03313, EC 1.2.1.41). Catalysed by glutamate-5-semialdehyde dehydrogenase: CJ190_001905.
* sn-Glycerol 3-phosphate <=> Glycerone phosphate. sn-Glycerol 3-phosphate + NAD+ <=> Glycerone phosphate + NADH + H+ (R00842, EC 1.1.1.94). Catalysed by glycerol-3-phosphate dehydrogenase (NAD(P)+): CJ190_008025.
* sn-Glycerol 3-phosphate <=> Glycerone phosphate. sn-Glycerol 3-phosphate + NADP+ <=> Glycerone phosphate + NADPH + H+ (R00844, EC 1.1.1.94). Catalysed by glycerol-3-phosphate dehydrogenase (NAD(P)+): CJ190_008025.
* sn-Glycerol 3-phosphate <=> Glycerone phosphate. sn-Glycerol 3-phosphate + Oxygen <=> Glycerone phosphate + Hydrogen peroxide (R00846, EC 1.1.3.21). Catalysed by alpha-glycerophosphate oxidase: glpO (CJ190_005130).
* sn-Glycerol 3-phosphate <=> 1-Acyl-sn-glycerol 3-phosphate. Acyl phosphate + sn-Glycerol 3-phosphate <=> 1-Acyl-sn-glycerol 3-phosphate + Orthophosphate (R12241, EC 2.3.1.275). Catalysed by acyl phosphate:glycerol-3-phosphate acyltransferase: plsY (CJ190_004470).
* D-Ribulose 5-phosphate <=> D-Xylulose 5-phosphate (R01529, EC 5.1.3.1). Catalysed by ribulose-phosphate 3-epimerase: rpe (CJ190_002295).
* D-Fructose 6-phosphate <=> D-Fructose 1,6-bisphosphate. ATP + D-Fructose 6-phosphate <=> ADP + D-Fructose 1,6-bisphosphate (R00756, EC 2.7.1.11). Catalysed by 6-phosphofructokinase 1: pfkA (CJ190_003200).
* D-Fructose 1,6-bisphosphate <=> Glycerone phosphate + D-Glyceraldehyde 3-phosphate (R01068, EC 4.1.2.13). Catalysed by fructose-bisphosphate aldolase, class II: CJ190_000845.
* D-Glyceraldehyde 3-phosphate <=> Glycerone phosphate (R01015, EC 5.3.1.1). Catalysed by triosephosphate isomerase (TIM): tpiA (CJ190_003625).
* D-Glyceraldehyde 3-phosphate <=> 3-Phospho-D-glyceroyl phosphate. D-Glyceraldehyde 3-phosphate + Orthophosphate + NAD+ <=> 3-Phospho-D-glyceroyl phosphate + NADH + H+ (R01061, EC 1.2.1.12). Catalysed by glyceraldehyde 3-phosphate dehydrogenase (phosphorylating): gap (CJ190_003615).
* D-Glyceraldehyde 3-phosphate + D-Fructose 6-phosphate <=> D-Erythrose 4-phosphate + D-Xylulose 5-phosphate. D-Fructose 6-phosphate + D-Glyceraldehyde 3-phosphate <=> D-Erythrose 4-phosphate + D-Xylulose 5-phosphate (R01067, EC 2.2.1.1). Catalysed by transketolase: tkt (CJ190_008840).
* D-Glyceraldehyde 3-phosphate + Sedoheptulose 7-phosphate <=> D-Xylulose 5-phosphate + D-Ribose 5-phosphate. Sedoheptulose 7-phosphate + D-Glyceraldehyde 3-phosphate <=> D-Ribose 5-phosphate + D-Xylulose 5-phosphate (R01641, EC 2.2.1.1). Catalysed by transketolase: tkt.
* D-Ribose 5-phosphate <=> 5-Phospho-alpha-D-ribose 1-diphosphate. ATP + D-Ribose 5-phosphate <=> AMP + 5-Phospho-alpha-D-ribose 1-diphosphate (R01049, EC 2.7.6.1). Catalysed by ribose-phosphate pyrophosphokinase: CJ190_007325.
* D-Ribose 5-phosphate <=> D-Ribulose 5-phosphate (R01056, EC 5.3.1.6). Catalysed by ribose 5-phosphate isomerase A: rpiA (CJ190_008850).
* D-Glyceraldehyde 3-phosphate + Sedoheptulose 7-phosphate <=> D-Erythrose 4-phosphate + D-Fructose 6-phosphate. Sedoheptulose 7-phosphate + D-Glyceraldehyde 3-phosphate <=> D-Erythrose 4-phosphate + D-Fructose 6-phosphate (R08575, EC 2.2.1.2). Catalysed by transaldolase: fsa (CJ190_008835).
* D-Fructose 6-phosphate <=> D-Fructose 1,6-bisphosphate. D-Fructose 1,6-bisphosphate + H2O <=> D-Fructose 6-phosphate + Orthophosphate (R00762, EC 3.1.3.11). Catalysed by fructose-1,6-bisphosphatase III: CJ190_008125.
* 2-Oxoadipate <=> Glutaryl-CoA. 2-Oxoadipate + CoA + NAD+ <=> Glutaryl-CoA + CO2 + NADH + H+ (R01933, EC 1.2.1.-). Catalysed by dihydrolipoyl dehydrogenase: lpdA, CJ190_002510.
* Glutaryl-CoA <=> Crotonoyl-CoA. Glutaryl-CoA + Electron-transferring flavoprotein <=> Crotonoyl-CoA + Reduced electron-transferring flavoprotein + CO2 (R02488, EC 1.3.8.6). Catalysed by glutaryl-CoA dehydrogenase: CJ190_009170.
* Indole <=> L-Tryptophan. L-Serine + Indole <=> L-Tryptophan + H2O (R00674, EC 4.2.1.20). Catalysed by tryptophan synthase alpha chain: trpA; tryptophan synthase beta chain: trpB.
* meso-2,6-Diaminoheptanedioate <=> L-2-Amino-6-oxoheptanedioate. meso-2,6-Diaminoheptanedioate + NADP+ + H2O <=> L-2-Amino-6-oxoheptanedioate + Ammonia + NADPH + H+ (R02755, EC 1.4.1.16). Catalysed by diaminopimelate dehydrogenase: CJ190_003725.
* D-Glucose 1-phosphate <=> alpha-D-Glucose 6-phosphate (R00959, EC 5.4.2.2). Catalysed by phosphoglucomutase: CJ190_008000.
* alpha-D-Glucose 6-phosphate <=> beta-D-Glucose 6-phosphate (R02739, EC 5.3.1.9). Catalysed by glucose-6-phosphate isomerase: CJ190_003360.
* beta-D-Glucose 6-phosphate <=> D-Glucono-1,5-lactone 6-phosphate. beta-D-Glucose 6-phosphate + NADP+ <=> D-Glucono-1,5-lactone 6-phosphate + NADPH + H+ (R02736, EC 1.1.1.363, 1.1.1.49). Catalysed by glucose-6-phosphate 1-dehydrogenase: zwf (CJ190_002575).
* D-Glucono-1,5-lactone 6-phosphate <=> 6-Phospho-D-gluconate. D-Glucono-1,5-lactone 6-phosphate + H2O <=> 6-Phospho-D-gluconate (R02035, EC 3.1.1.31). Catalysed by 6-phosphogluconolactonase: CJ190_003740.
* 6-Phospho-D-gluconate <=> D-Ribulose 5-phosphate. 6-Phospho-D-gluconate + NADP+ <=> D-Ribulose 5-phosphate + CO2 + NADPH + H+ (R01528, EC 1.1.1.44). Catalysed by 6-phosphogluconate dehydrogenase: gndA (CJ190_003105).
* 6-Phospho-D-gluconate <=> D-Ribulose 5-phosphate. 6-Phospho-D-gluconate + NAD+ <=> D-Ribulose 5-phosphate + CO2 + NADH + H+ (R10221, EC 1.1.1.343). Catalysed by 6-phosphogluconate dehydrogenase: gndA.
* beta-D-Glucose 6-phosphate <=> D-Glucono-1,5-lactone 6-phosphate. beta-D-Glucose 6-phosphate + NAD+ <=> D-Glucono-1,5-lactone 6-phosphate + NADH + H+ (R10907, EC 1.1.1.363). Catalysed by glucose-6-phosphate 1-dehydrogenase: zwf.
* alpha-D-Glucose 6-phosphate <=> beta-D-Fructose 6-phosphate (R02740, EC 5.3.1.9). Catalysed by glucose-6-phosphate isomerase: CJ190_003360.
* alpha-D-Glucose 6-phosphate <=> D-Fructose 6-phosphate (R13199, EC 5.3.1.9). Catalysed by glucose-6-phosphate isomerase: CJ190_003360.
* D-Glucose 1-phosphate <=> D-Glucose 6-phosphate (R08639, EC 5.4.2.2). Catalysed by phosphoglucomutase: CJ190_008000.
* D-Glucose 6-phosphate <=> D-Glucose. ATP + D-Glucose <=> ADP + D-Glucose 6-phosphate (R00299, EC 2.7.1.2). Catalysed by glucokinase: CJ190_002615.
* D-Glucose 6-phosphate <=> D-Fructose 6-phosphate (R00771, EC 5.3.1.9). Catalysed by glucose-6-phosphate isomerase: CJ190_003360.
* 1D-myo-Inositol 3-phosphate <=> myo-Inositol. 1D-myo-Inositol 3-phosphate + H2O <=> myo-Inositol + Orthophosphate (R01187, EC 3.1.3.25). Catalysed by myo-inositol-1(or 4)-monophosphatase: CJ190_002150, CJ190_008805.
* Starch <=> D-Glucose 1-phosphate. Starch + Orthophosphate <=> Amylose + D-Glucose 1-phosphate (R02111, EC 2.4.1.1). Catalysed by glycogen phosphorylase: CJ190_001145; 4-alpha-glucanotransferase: malQ (CJ190_006450); pullulanase: pulA (CJ190_006820).
* Starch <=> Maltose + Dextrin. Starch <=> Dextrin + Maltose (R02112, EC 3.2.1.1). Catalysed by alpha-amylase: CJ190_004945, CJ190_007890.
* Maltodextrin <=> Maltose. Maltodextrin + H2O <=> Maltose (R11262, EC 3.2.1.1). Catalysed by alpha-amylase: CJ190_004945, CJ190_007890.
* L-Homoserine <=> O-Succinyl-L-homoserine. Succinyl-CoA + L-Homoserine <=> CoA + O-Succinyl-L-homoserine (R01777, EC 2.3.1.46). Catalysed by homoserine O-succinyltransferase/O-acetyltransferase: metA (CJ190_002805).
* O-Succinyl-L-homoserine <=> Succinate + L-Cystathionine. O-Succinyl-L-homoserine + L-Cysteine <=> L-Cystathionine + Succinate (R03260, EC 2.5.1.48). Catalysed by cystathionine gamma-synthase: CJ190_000245.
* Aminofructose 6-phosphate <=> Iminoerythrose 4-phosphate. Aminofructose 6-phosphate + D-Ribose 5-phosphate <=> Iminoerythrose 4-phosphate + Sedoheptulose 7-phosphate (R06590, EC 2.2.1.1). Catalysed by transketolase: tkt.
* AMP <=> ADP. ATP + AMP <=> 2 ADP (R00127, EC 2.7.4.3). Catalysed by adenylate kinase: CJ190_007110.
* IMP <=> 1-(5'-Phosphoribosyl)-5-formamido-4-imidazolecarboxamide. IMP + H2O <=> 1-(5'-Phosphoribosyl)-5-formamido-4-imidazolecarboxamide (R01127, EC 3.5.4.10). Catalysed by phosphoribosylaminoimidazolecarboxamide formyltransferase / IMP cyclohydrolase: purH (CJ190_005195).
* IMP <=> Xanthosine 5'-phosphate. IMP + NAD+ + H2O <=> Xanthosine 5'-phosphate + NADH + H+ (R01130, EC 1.1.1.205). Catalysed by IMP dehydrogenase: guaB (CJ190_002875).
* Xanthosine 5'-phosphate <=> Xanthine. Xanthosine 5'-phosphate + Diphosphate <=> Xanthine + 5-Phospho-alpha-D-ribose 1-diphosphate (R02142, EC 2.4.2.22, 2.4.2.8). Catalysed by hypoxanthine phosphoribosyltransferase: hpt (CJ190_004175), hpt (CJ190_007280); xanthine phosphoribosyltransferase: CJ190_006605.
* L-Asparagine <=> L-Aspartate. L-Asparagine + H2O <=> L-Aspartate + Ammonia (R00485, EC 3.5.1.1). Catalysed by L-asparaginase: CJ190_000060.
* (S)-Lactate <=> Pyruvate. (S)-Lactate + NAD+ <=> Pyruvate + NADH + H+ (R00703, EC 1.1.1.27). Catalysed by L-lactate dehydrogenase: CJ190_005145, CJ190_006955.
* Ethanol <=> Acetaldehyde. Ethanol + NAD+ <=> Acetaldehyde + NADH + H+ (R00754, EC 1.1.1.1). Catalysed by acetaldehyde dehydrogenase / alcohol dehydrogenase: adhE (CJ190_000340).
* 5-Phosphoribosylamine <=> 5-Phospho-alpha-D-ribose 1-diphosphate. 5-Phosphoribosylamine + Diphosphate + L-Glutamate <=> L-Glutamine + 5-Phospho-alpha-D-ribose 1-diphosphate + H2O (R01072, EC 2.4.2.14). Catalysed by amidophosphoribosyltransferase: purF (CJ190_005210).
* beta-D-Glucose <=> beta-D-Glucose 6-phosphate. ATP + beta-D-Glucose <=> ADP + beta-D-Glucose 6-phosphate (R01600, EC 2.7.1.2). Catalysed by glucokinase: CJ190_002615.
* Apo-[acyl-carrier protein] <=> Acyl-carrier protein. CoA + Apo-[acyl-carrier protein] <=> Adenosine 3',5'-bisphosphate + Acyl-carrier protein (R01625, EC 2.7.8.7). Catalysed by holo-[acyl-carrier protein] synthase: acpS (CJ190_007460).
* alpha-D-Glucose <=> alpha-D-Glucose 6-phosphate. ATP + alpha-D-Glucose <=> ADP + alpha-D-Glucose 6-phosphate (R01786, EC 2.7.1.2). Catalysed by glucokinase: CJ190_002615.
* Bilirubin beta-diglucuronide <=> D-Urobilinogen. Bilirubin beta-diglucuronide + 2 H2O + 3 Reduced acceptor <=> D-Urobilinogen + 2 D-Glucuronate + 3 Acceptor (R04979, EC 3.2.1.31). Catalysed by beta-glucuronidase: uidA (CJ190_001250).
* (S)-3-Hydroxybutanoyl-CoA <=> Crotonoyl-CoA. (S)-3-Hydroxybutanoyl-CoA <=> Crotonoyl-CoA + H2O (R03026, EC 4.2.1.150). Catalysed by short-chain-enoyl-CoA hydratase: CJ190_002480, CJ190_004195.
* Links (S)-2-Methylbutanoyl-CoA and CoA. (S)-2-Methylbutanoyl-CoA + Enzyme N6-(dihydrolipoyl)lysine <=> CoA + [Dihydrolipoyllysine-residue (2-methylpropanoyl)transferase] S-(2-methylbutanoyl)dihydrolipoyllysine (R03174, EC 2.3.1.168). Catalysed by 2-oxoisovalerate dehydrogenase E2 component (dihydrolipoyl transacylase): CJ190_009215.
* 5-Phosphoribosylamine <=> 5'-Phosphoribosylglycinamide. ATP + 5-Phosphoribosylamine + Glycine <=> ADP + Orthophosphate + 5'-Phosphoribosylglycinamide (R04144, EC 6.3.4.13). Catalysed by phosphoribosylamine---glycine ligase: purD (CJ190_005190).
* 5'-Phosphoribosylglycinamide <=> 5'-Phosphoribosyl-N-formylglycinamide. 10-Formyltetrahydrofolate + 5'-Phosphoribosylglycinamide <=> Tetrahydrofolate + 5'-Phosphoribosyl-N-formylglycinamide (R04325, EC 2.1.2.2). Catalysed by phosphoribosylglycinamide formyltransferase 1: purN (CJ190_005200).
* 5'-Phosphoribosyl-N-formylglycinamide <=> 2-(Formamido)-N1-(5'-phosphoribosyl)acetamidine. ATP + 5'-Phosphoribosyl-N-formylglycinamide + L-Glutamine + H2O <=> ADP + Orthophosphate + 2-(Formamido)-N1-(5'-phosphoribosyl)acetamidine + L-Glutamate (R04463, EC 6.3.5.3). Catalysed by phosphoribosylformylglycinamidine synthase subunit PurS: purS (CJ190_005225); phosphoribosylformylglycinamidine synthase subunit PurQ / glutaminase: purQ; phosphoribosylformylglycinamidine synthase subunit PurL: purL (CJ190_005215).
* 2-(Formamido)-N1-(5'-phosphoribosyl)acetamidine <=> Aminoimidazole ribotide. ATP + 2-(Formamido)-N1-(5'-phosphoribosyl)acetamidine <=> ADP + Orthophosphate + Aminoimidazole ribotide (R04208, EC 6.3.3.1). Catalysed by phosphoribosylformylglycinamidine cyclo-ligase: purM (CJ190_005205).
* Aminoimidazole ribotide <=> 5-Carboxyamino-1-(5-phospho-D-ribosyl)imidazole. ATP + Aminoimidazole ribotide + HCO3- <=> ADP + Orthophosphate + 5-Carboxyamino-1-(5-phospho-D-ribosyl)imidazole (R07404, EC 6.3.4.18). Catalysed by 5-(carboxyamino)imidazole ribonucleotide synthase: purK (CJ190_005235).
* 5-Carboxyamino-1-(5-phospho-D-ribosyl)imidazole <=> 1-(5-Phospho-D-ribosyl)-5-amino-4-imidazolecarboxylate (R07405, EC 5.4.99.18). Catalysed by 5-(carboxyamino)imidazole ribonucleotide mutase: purE (CJ190_005240).
* 1-(5-Phospho-D-ribosyl)-5-amino-4-imidazolecarboxylate <=> 1-(5'-Phosphoribosyl)-5-amino-4-(N-succinocarboxamide)-imidazole. ATP + 1-(5-Phospho-D-ribosyl)-5-amino-4-imidazolecarboxylate + L-Aspartate <=> ADP + Orthophosphate + 1-(5'-Phosphoribosyl)-5-amino-4-(N-succinocarboxamide)-imidazole (R04591, EC 6.3.2.6). Catalysed by phosphoribosylaminoimidazole-succinocarboxamide synthase: CJ190_005230.
* 1-(5'-Phosphoribosyl)-5-amino-4-(N-succinocarboxamide)-imidazole <=> 1-(5'-Phosphoribosyl)-5-amino-4-imidazolecarboxamide. 1-(5'-Phosphoribosyl)-5-amino-4-(N-succinocarboxamide)-imidazole <=> Fumarate + 1-(5'-Phosphoribosyl)-5-amino-4-imidazolecarboxamide (R04559, EC 4.3.2.2). Catalysed by adenylosuccinate lyase: purB (CJ190_001060), purB (CJ190_005185).
* 1-(5'-Phosphoribosyl)-5-amino-4-imidazolecarboxamide <=> 1-(5'-Phosphoribosyl)-5-formamido-4-imidazolecarboxamide. 10-Formyltetrahydrofolate + 1-(5'-Phosphoribosyl)-5-amino-4-imidazolecarboxamide <=> Tetrahydrofolate + 1-(5'-Phosphoribosyl)-5-formamido-4-imidazolecarboxamide (R04560, EC 2.1.2.3). Catalysed by phosphoribosylaminoimidazolecarboxamide formyltransferase / IMP cyclohydrolase: purH.
* N6-Acetyl-LL-2,6-diaminoheptanedioate <=> N-Acetyl-L-2-amino-6-oxopimelate. N6-Acetyl-LL-2,6-diaminoheptanedioate + 2-Oxoglutarate <=> N-Acetyl-L-2-amino-6-oxopimelate + L-Glutamate (R04467, EC 2.6.1.-). Catalysed by aminotransferase: CJ190_007530.
* UDP-glucose <=> D-Glucose 1-phosphate. UTP + D-Glucose 1-phosphate <=> Diphosphate + UDP-glucose (R00289, EC 2.7.7.9). Catalysed by UTP--glucose-1-phosphate uridylyltransferase: CJ190_006510, galU (CJ190_008020).
* Sucrose <=> D-Fructose. Sucrose + H2O <=> D-Fructose + D-Glucose (R00801, EC 3.2.1.26). Catalysed by beta-fructofuranosidase: CJ190_006625.
* Links UDP-glucose and UDP-6-sulfoquinovose. UDP-glucose + Sulfite <=> UDP-6-sulfoquinovose + H2O (R05775, EC 3.13.1.1). Catalysed by UDP-sulfoquinovose synthase: CJ190_000920.
* (S)-3-Methyl-2-oxopentanoic acid + Enzyme N6-(lipoyl)lysine <=> [Dihydrolipoyllysine-residue (2-methylpropanoyl)transferase] S-(2-methylbutanoyl)dihydrolipoyllysine + CO2 (R04225, EC 1.2.4.4). Catalysed by 2-oxoisovalerate dehydrogenase E1 component subunit alpha: CJ190_009205; 2-oxoisovalerate dehydrogenase E1 component subunit beta: CJ190_009210.
* Enzyme N6-(dihydrolipoyl)lysine + NAD+ <=> Enzyme N6-(lipoyl)lysine + NADH + H+ (R07618, EC 1.8.1.4). Catalysed by dihydrolipoyl dehydrogenase: lpdA, CJ190_002510.

[Other genes on the map]
* ppdK (CJ190_000425): pyruvate, phosphate dikinase [K01006; EC 2.7.9.1]
* plsX (CJ190_002335): phosphate acyltransferase PlsX [K03621; EC 2.3.1.274]

[Modules complete in this genome]
* Cysteine biosynthesis, serine => cysteine (M00021)
* C10-C20 isoprenoid biosynthesis, bacteria (M00364)
* Threonine biosynthesis, aspartate => homoserine => threonine (M00018)
